Isoleucine biosynthesis in an organism or community that the file does not name
Subsystem of Result_A_niger_iMA871 (ankueken/SCC), a genome-scale metabolic model of an organism or community that the file does not name. It holds 5 reactions and 14 genes.

1. Acetolactate synthase (403)
   Pyruvate + 2-Oxobutanoate → 2-Aceto-2-hydroxy butyrate + CO2
   Genes: ((g35805 or g51385) or g139646) or g210558

2. Ketol-acid reductoisomerase (404)
   2-Aceto-2-hydroxy butyrate + NADPH → NADP(+) + (R)-2,3-dihydroxy-3-methylbutanoate
   Genes: g212581

3. Dihydroxy acid dehydratase (405)
   (R)-2,3-dihydroxy-3-methylbutanoate → H2O + 3-Methyl-2-oxobutanoate
   Genes: (((g181283 or g179001) or g53523) or g42733) or g54174

4. Branched chain amino acid aminotransferase (406)
   3-Methyl-2-oxobutanoate + L-Glutamate → 2-Oxoglutarate + L-Isoleucine
   Genes: ((g43811 or g197362) or g190990) or g124698

5. Branched chain amino acid aminotransferase (406_rev)
   2-Oxoglutarate + L-Isoleucine → 3-Methyl-2-oxobutanoate + L-Glutamate
   Genes: ((g43811 or g197362) or g190990) or g124698

Genes: g35805, g51385, g139646, g210558, g212581, g181283, g179001, g53523, g42733, g54174, g43811, g197362, g190990, g124698